28091.9 (emmamglass/Bacterial_Pathogens_GENRE_Database): Pantothenate and CoA biosynthesis
Organism: Neisseria weaveri
13 reactions and 13 genes.
The model file names no subsystems; reactions are grouped by the subsystem or pathway that their identifiers have in BiGG, VMH, KEGG or MetaCyc, so a group may be only a fragment of its pathway.
Identifiers like nwe:SAMEA3174300_0165 are KEGG genes, often of other species, which seem to stand in for this genome's matching genes.

1. CoA:apo-[acyl-carrier-protein] pantetheinephosphotransferase, EC 2.7.8.-, 2.7.8.7
   apo-ACP + CoA <-> Adenosine 3-5-bisphosphate + ACP  (cytosol)
   Genes: nwe:SAMEA3174300_0165 or nci:NCTC10296_00707

2. Acetolactate Synthase, EC 2.2.1.6
   2 Pyruvate + H+ -> CO2 + ALCTT  (cytosol)
   Genes: nwe:SAMEA3174300_1083 or nwe:SAMEA3174300_1084 or rub:GBA63_11955

3. 2,3-Dihydroxy-3-Methylbutanoate:Nadp+ Oxidoreductase (Isomerizing), EC 1.1.1.86
   ALCTT + NADPH + H+ <-> NADP + 2,3-Dihydroxy-isovalerate  (cytosol)
   Genes: nwe:SAMEA3174300_1082

4. 2,3-Dihydroxy-3-methylbutanoate hydro-lyase, EC 4.2.1.9
   2,3-Dihydroxy-isovalerate -> H2O + 3-Methyl-2-oxobutanoate  (cytosol)
   Genes: nzo:SAMEA4504057_1057

5. 3-CH3-2-OXOBUTANOATE-OH-CH3-XFER-RXN, EC 2.1.2.11
   H2O + 3-Methyl-2-oxobutanoate + 5-10-Methylenetetrahydrofolate <-> 2-Dehydropantoate + Tetrahydrofolate  (cytosol)
   Genes: nwe:SAMEA3174300_0920

6. (R)-Pantoate:NADP+ 2-oxidoreductase, EC 1.1.1.169
   NADP + Pantoate <-> NADPH + H+ + 2-Dehydropantoate  (cytosol)

7. ATP:pantothenate 4'-phosphotransferase, EC 2.7.1.33
   ATP + PAN <-> ADP + H+ + 4-phosphopantothenate  (cytosol)
   Genes: nwe:SAMEA3174300_2026

8. (R)-4'-Phosphopantothenate:L-Cysteine Ligase, EC 6.3.2.5
   4-phosphopantothenate + CTP + L-Cysteine -> PPi + CMP + 2 H+ + (R)-4'-Phosphopantothenoyl-L-cysteine  (cytosol)
   Genes: nwe:SAMEA3174300_0647

9. N-[(R)-4'-Phosphopantothenoyl]-L-cysteine carboxy-lyase, EC 4.1.1.36
   (R)-4'-Phosphopantothenoyl-L-cysteine + H+ -> CO2 + Phosphopantetheine  (cytosol)
   Genes: nwe:SAMEA3174300_0647

10. Pantetheine-Phosphate Adenylyltransferase, EC 2.7.7.3
   Phosphopantetheine + ATP -> Dephospho-CoA + PPi  (cytosol)
   Genes: nwe:SAMEA3174300_1411

11. Dephospho-Coa Kinase, EC 2.7.1.24
   ATP + Dephospho-CoA -> ADP + CoA + H+  (cytosol)
   Genes: nwe:SAMEA3174300_1452 or ntt:TAO_1727

12. ATP:pantothenate 4'-phosphotransferase, EC 2.7.1.33, 2.7.1.34
   Pantetheine + ATP <-> Phosphopantetheine + ADP + H+  (cytosol)
   Genes: nwe:SAMEA3174300_2026

13. ATP:pantothenate 4'-phosphotransferase, EC 2.7.1.33
   N-Pantothenoylcysteine + ATP <-> ADP + H+ + (R)-4'-Phosphopantothenoyl-L-cysteine  (cytosol)
   Genes: nwe:SAMEA3174300_2026